beta-Lactam resistance - Exiguobacterium sp. N4-1P
KEGG pathway exi01501
Organism: Exiguobacterium sp. N4-1P (Prokaryotes > Bacteria > Bacilli > Exiguobacterium)
The steps and any description are KEGG's general ones. This genome's genes are matched to them by orthology.
Only part of this genome's gene assignments is listed here.
Class: Human Diseases > Drug resistance: antimicrobial

Interactions and regulation (reference wiring, genes placed by orthology):
  beta-Lactam antibiotics inhibits A0126_11000 [pbp1b].
  beta-Lactam antibiotics indirectly activates A0126_10135 [oppA]/A0126_10150 [oppA].
  A0126_10135 [oppA]/A0126_10150 [oppA] indirectly activates A0126_06610 [nagZ].

Genes:
  A0126_06610: glycoside hydrolase family 3 [K01207; EC 3.2.1.52]
  A0126_11000: glycosyl transferase [K03693]
  A0126_10135: 4-phytase [K15580]
  A0126_10150: peptide ABC transporter substrate-binding protein [K15580]
